L-phenylalanine degradation VI (Stickland reaction) in an organism or community that the file does not name
Subsystem of EL (cumbof/muODE), a genome-scale metabolic model of an organism or community that the file does not name. It holds 17 reactions and 7 genes.

reaction | equation | compartment | EC | gene rule | PMID
rxn07603_c0: (E)-cinnamoyl-CoA:(R)-phenyllactate CoA-transferase | H+ + Cinnamoyl-CoA + PLCT → (E)-Cinnamate + (R)-Phenyllactyl-CoA | cytosol | 2.8.3.17 | CP001726_1_1847 or CP001726_1_3091 or CP001726_1_3095 | -
rxn40746_c0: 3-(aryl)acrylate reductase | (E)-Cinnamate + ETF-Reduced → H+ + ETF-Oxidized + Phenylpropanoate | cytosol | 1.3.8.15 | CP001726_1_1856 | -
rxn43343_c0: 3-(aryl)acryloyl-CoA:(R)-3-(aryl)lactate CoA-transferase | Indolelactate + (E)-3-(indol-3-yl)acryloyl-CoA ⇌ (R)-3-(indol-3-yl)lactoyl-CoA + (2E)-3-(1H-indol-3-yl)prop-2-enoate | cytosol | 2.8.3.17 | CP001726_1_1847 or CP001726_1_3091 or CP001726_1_3095 | -
rxn45361_c0: 3-(aryl)acrylate reductase | ETF-Reduced + (2E)-3-(1H-indol-3-yl)prop-2-enoate → H+ + ETF-Oxidized + 3-(1H-indol-3-yl)propanoate | cytosol | 1.3.8.15 | CP001726_1_1856 | -
rxn46948_c0: 3-(aryl)acryloyl-CoA:(R)-3-(aryl)lactate CoA-transferase | 4-Coumaroyl-CoA + (R)-3-(4-Hydroxyphenyl)lactate ⇌ 4-Coumarate + (2R)-2-hydroxy-3-(4-hydroxyphenyl)propanoyl-CoA | cytosol | 2.8.3.17 | CP001726_1_1847 or CP001726_1_3091 or CP001726_1_3095 | -
rxn46031_c0: 3-(aryl)acrylate reductase | ETF-Reduced + 4-Coumarate → H+ + ETF-Oxidized + Phloretate | cytosol | 1.3.8.15 | CP001726_1_1856 | -
rxn00260_c0: L-Aspartate:2-oxoglutarate aminotransferase | 2-Oxoglutarate + L-Aspartate ⇌ Oxaloacetate + L-Glutamate | cytosol | 2.6.1.1, 2.6.1.57, 2.6.1.27 | CP001726_1_190 or CP001726_1_2134 or CP001726_1_382 | -
rxn00483_c0: L-Tryptophan:2-oxoglutarate aminotransferase | 2-Oxoglutarate + L-Tryptophan ⇌ L-Glutamate + Indolepyruvate | cytosol | 2.6.1.1, 2.6.1.57, 2.6.1.27 | CP001726_1_190 or CP001726_1_2134 or CP001726_1_382 | -
rxn00493_c0: L-Phenylalanine:2-oxoglutarate aminotransferase | 2-Oxoglutarate + L-Phenylalanine ⇌ L-Glutamate + Phenylpyruvate | cytosol | 2.6.1.1, 2.6.1.57, 2.6.1.27 | CP001726_1_190 or CP001726_1_2134 or CP001726_1_382 | -
rxn00527_c0: L-Tyrosine:2-oxoglutarate aminotransferase | 2-Oxoglutarate + L-Tyrosine ⇌ L-Glutamate + p-hydroxyphenylpyruvate | cytosol | 2.6.1.1, 2.6.1.57, 2.6.1.27 | CP001726_1_190 or CP001726_1_2134 or CP001726_1_382 | -
rxn00647_c0: L-Cysteine:2-oxoglutarate aminotransferase | 2-Oxoglutarate + L-Cysteine ⇌ L-Glutamate + Mercaptopyruvate | cytosol | 2.6.1.1, 2.6.1.57, 2.6.1.27 | CP001726_1_190 or CP001726_1_2134 or CP001726_1_382 | -
rxn01757_c0: L-Cysteate:2-oxoglutarate aminotransferase | 2-Oxoglutarate + L-Cysteate ⇌ L-Glutamate + 3-Sulfopyruvate | cytosol | 2.6.1.1, 2.6.1.57, 2.6.1.27 | CP001726_1_190 or CP001726_1_2134 or CP001726_1_382 | -
rxn01906_c0: 3-Sulfino-L-alanine:2-oxoglutarate aminotransferase | 2-Oxoglutarate + 3-Sulfinoalanine ⇌ L-Glutamate + 3-Sulfinopyruvate | cytosol | 2.6.1.1, 2.6.1.57, 2.6.1.27 | CP001726_1_190 or CP001726_1_2134 or CP001726_1_382 | -
rxn01947_c0: 5-Hydroxy-L-tryptophan:2-oxoglutarate aminotransferase | 2-Oxoglutarate + 5-Hydroxy-L-tryptophan ⇌ L-Glutamate + 5-Hydroxyindolepyruvate | cytosol | 2.6.1.1, 2.6.1.57, 2.6.1.27 | CP001726_1_190 or CP001726_1_2134 or CP001726_1_382 | -
rxn05108_c0: 2-keto-4-methylthiobutyrate transamination | L-Glutamate + 4-methylthio 2-oxobutyrate ⇌ L-Methionine + 2-Oxoglutarate | cytosol | 2.6.1.1, 2.6.1.57, 2.6.1.27 | CP001726_1_190 or CP001726_1_2134 or CP001726_1_382 | -
rxn15507_c0: L-erythro-4-Hydroxyglutamate:2-oxoglutarate aminotransferase | 2-Oxoglutarate + (2S,4R)-2-amino-4-hydroxypentanedioate ⇌ L-Glutamate + (2R)-2-hydroxy-4-oxopentanedioate | cytosol | 2.6.1.1, 2.6.1.57, 2.6.1.27 | CP001726_1_190 or CP001726_1_2134 or CP001726_1_382 | -
rxn01270_c0: L-arogenate:2-oxoglutarate aminotransferase | Oxaloacetate + Pretyrosine ⇌ L-Aspartate + Prephenate | cytosol | 2.6.1.1, 2.6.1.57, 2.6.1.27 | CP001726_1_190 or CP001726_1_2134 or CP001726_1_382 | -